One subsystem of pruned_model (marichards/methanococcus), a genome-scale metabolic model of an organism or community that the file does not name: 4 reactions and 2 genes.
The model file names no subsystems; reactions are grouped by the subsystem or pathway that their identifiers have in BiGG, VMH, KEGG or MetaCyc, so a group may be only a fragment of its pathway.

- TTP + Glucose-1-phosphate → PPi + dTDPglucose in the cytosol. dTTP:alpha-D-glucose-1-phosphate thymidylyltransferase (EC 2.7.7.24), encoded by fig|267377.1.peg.1076.
- dTDPglucose → H2O + dTDP-4-oxo-6-deoxy-D-glucose in the cytosol. dTDPglucose 4,6-hydro-lyase (EC 4.2.1.46), encoded by fig|267377.1.peg.1090.
- dTDP-4-oxo-6-deoxy-D-glucose → dTDP-4-oxo-L-rhamnose in the cytosol. dTDP-4-dehydro-6-deoxy-D-glucose 3,5-epimerase (EC 5.1.3.13), encoded by unknown gene.
- H + NADPH + dTDP-4-oxo-L-rhamnose → NADP + dTDP-rhamnose in the cytosol. dTDP-6-deoxy-L-mannose:NADP+ 4-oxidoreductase (EC 1.1.1.133), encoded by unknown gene.

Subsystem: Streptomycin biosynthesis